filtered-Reactions.tbl (DriesClose/Validation-PaRMMoSaHN): BAI-PWY
Organism: an organism or community that the file does not name
6 reactions and 3 genes.

1. 3alpha-Hydroxy-5beta-cholanate:NAD+ oxidoreductase, EC 1.1.1.52
   NAD + Lithocholate <-> H+ + NADH + 3-Oxo-5beta-cholanate  (cytosol)
   Genes: KDHFCO_01795 or KDHFCO_08510
   KEGG R04139; MetaNetX MNXR108682

2. 3,7,12-trioxo-5beta-cholanate dehydrogenase, EC 1.1.1.52
   NAD + Cholate <-> H+ + NADH + (5beta,7alpha,12alpha)-7,12-dihydroxy-3-oxocholan-24-oate  (cytosol)
   Genes: KDHFCO_01795 or KDHFCO_08510

3. rxn43871_c0, EC 1.3.1.114
   H+ + NADH + 12-alpha-hydroxy-3 oxochol-4-enoate -> NAD + (5beta,12alpha)-12-hydroxy-3-oxocholan-24-oate  (cytosol)
   Genes: KDHFCO_01405

4. 3alpha-hydroxycholanate dehydrogenase (NAD+) utilizing DCA
   NAD + Deoxycholate <-> H+ + NADH + (5beta,12alpha)-12-hydroxy-3-oxocholan-24-oate  (cytosol)
   Genes: KDHFCO_01795 or KDHFCO_08510

5. 3-alpha hydroxysteroid dehydrogenase, NAD+ dependent, EC 1.1.1.52
   NAD [cytosol] + Cholate [extracellular space] <-> H+ [cytosol] + NADH [cytosol] + (5beta,7alpha,12alpha)-7,12-dihydroxy-3-oxocholan-24-oate [extracellular space]
   Genes: KDHFCO_01795 or KDHFCO_08510

6. 3-dehydro-bile acid Δ4,6-reductase, EC 1.3.1.114
   H+ + NADH + 3-oxochol-4-en-24-oate-c0 -> NAD + 3-Oxo-5beta-cholanate  (cytosol)
   Genes: KDHFCO_01405